PWY-8184 in an organism or community that the file does not name
Subsystem of GCA_025147325.1 (dienerlab/2026_strain_course), a genome-scale metabolic model of an organism or community that the file does not name. It holds 3 reactions and 1 gene.

1. L-Leucine:2-oxoglutarate aminotransferase (rxn00806_c0), EC 2.6.1.42
   2-Oxoglutarate + L-Leucine <-> L-Glutamate + 4MOP  (cytosol)
   Genes: CP102262_1_1194

2. L-Valine:2-oxoglutarate aminotransferase (rxn00903_c0), EC 2.6.1.42
   2-Oxoglutarate + L-Valine <-> L-Glutamate + 3-Methyl-2-oxobutanoate  (cytosol)
   Genes: CP102262_1_1194

3. L-Isoleucine:2-oxoglutarate aminotransferase (rxn01575_c0), EC 2.6.1.42
   2-Oxoglutarate + L-Isoleucine <-> L-Glutamate + 3MOP  (cytosol)
   Genes: CP102262_1_1194